C5-Branched dibasic acid metabolism - Campylobacter fetus subsp. venerealis cfvi03/293
KEGG pathway cfv00660
Organism: Campylobacter fetus subsp. venerealis cfvi03/293 (Prokaryotes > Bacteria > Campylobacterota > Campylobacter)
Genes are placed on KEGG's reference pathway by orthology. The organism may not use every step.
Class: Metabolism > Carbohydrate metabolism

[Isoleucine biosynthesis, pyruvate => 2-oxobutanoate (module M00535, partly present)]
1) Pyruvate => (R)-2-Methylmalate. Reaction R07399. No gene is listed for this step.
2) (R)-2-Methylmalate <=> 2-Methylmaleate. (R)-2-Methylmalate <=> 2-Methylmaleate + H2O (R03896, EC 4.2.1.35). Catalysed by 3-isopropylmalate/(R)-2-methylmalate dehydratase large subunit: leuC (CFVI03293_0196); 3-isopropylmalate/(R)-2-methylmalate dehydratase small subunit: leuD (CFVI03293_0739).
3) 2-Methylmaleate <=> D-erythro-3-Methylmalate. 2-Methylmaleate + H2O <=> D-erythro-3-Methylmalate (R03898, EC 4.2.1.35). Catalysed by 3-isopropylmalate/(R)-2-methylmalate dehydratase large subunit: leuC; 3-isopropylmalate/(R)-2-methylmalate dehydratase small subunit: leuD.
4) D-erythro-3-Methylmalate <=> 2-Oxobutanoate. 2-Oxobutanoate + CO2 + NADH + H+ <=> D-erythro-3-Methylmalate + NAD+ (R00994, EC 1.1.1.85). Catalysed by 3-isopropylmalate dehydrogenase: leuB (CFVI03293_0740).

[Further reactions]
  Pyruvate => (S)-2-Acetolactate. (S)-2-Acetolactate + CO2 <=> 2 Pyruvate (R00226, EC 2.2.1.6). Catalysed by acetolactate synthase I/II/III large subunit: ilvI (CFVI03293_0933); acetolactate synthase I/III small subunit: ilvH (CFVI03293_0932).
  Itaconate <=> Itaconyl-CoA. ATP + Itaconate + CoA <=> ADP + Orthophosphate + Itaconyl-CoA (R02404, EC 6.2.1.5). Catalysed by succinyl-CoA synthetase alpha subunit: sucD (CFVI03293_0844); succinyl-CoA synthetase beta subunit: sucC (CFVI03293_0843).
